Pathway: Exopolysaccharide biosynthesis - Cutibacterium acnes KCOM 1861 (= ChDC B594)
KEGG pathway cacn00543
Organism: Cutibacterium acnes KCOM 1861 (= ChDC B594) (Prokaryotes > Bacteria > Actinomycetota > Cutibacterium)
Genes are placed on KEGG's reference pathway by orthology. The organism may not use every step.
Class: Metabolism > Glycan biosynthesis and metabolism

Genes
- RN83_06625: UDP-N-acetylmuramyl pentapeptide phosphotransferase [K02851; EC 2.7.8.33, 2.7.8.35]
- RN83_09150: serine acetyltransferase [K00640; EC 2.3.1.30]
- RN83_08820: glycosyl transferase family 2 [K16557; EC 2.4.-.-]
